# Metabolic pathways - Sphingobacterium mizutaii (part 1 of 7)
KEGG pathway smiz01100
Organism: Sphingobacterium mizutaii (Prokaryotes > Bacteria > Bacteroidota > Sphingobacterium)
Derived from the reference map by orthology, which does not show that the pathway is active here.
Only part of this genome's gene assignments is listed here.
Class: Pathway map

Fatty acid biosynthesis, elongation (module M00083, complete in this genome):
(1) Acetyl-[acyl-carrier protein] + Malonyl-[acyl-carrier protein] <=> Acetoacetyl-[acp]. Acetyl-[acyl-carrier protein] + Malonyl-[acyl-carrier protein] <=> Acetoacetyl-[acp] + CO2 + Acyl-carrier protein (R04355, EC 2.3.1.179). Catalysed by 3-oxoacyl-[acyl-carrier-protein] synthase II: fabF (4412673_03394).
(2) Acetoacetyl-[acp] <=> (3R)-3-Hydroxybutanoyl-[acyl-carrier protein]. (3R)-3-Hydroxybutanoyl-[acyl-carrier protein] + NADP+ <=> Acetoacetyl-[acp] + NADPH + H+ (R04533, EC 1.1.1.100). Catalysed by 3-oxoacyl-[acyl-carrier protein] reductase: fabG_2 (4412673_01841), fabG_3 (4412673_02027).
(3) (3R)-3-Hydroxybutanoyl-[acyl-carrier protein] <=> But-2-enoyl-[acyl-carrier protein]. (3R)-3-Hydroxybutanoyl-[acyl-carrier protein] <=> But-2-enoyl-[acyl-carrier protein] + H2O (R04428, EC 4.2.1.59). Catalysed by UDP-3-O-[3-hydroxymyristoyl] N-acetylglucosamine deacetylase / 3-hydroxyacyl-[acyl-carrier-protein] dehydratase: lpxC (4412673_03535).
(4) But-2-enoyl-[acyl-carrier protein] <=> Butyryl-[acp]. Butyryl-[acp] + NAD+ <=> But-2-enoyl-[acyl-carrier protein] + NADH + H+ (R04429, EC 1.3.1.9). Catalysed by enoyl-[acyl-carrier protein] reductase / trans-2-enoyl-CoA reductase (NAD+): 4412673_02032.
(5) Butyryl-[acp] + Malonyl-[acyl-carrier protein] <=> 3-Oxohexanoyl-[acp]. Butyryl-[acp] + Malonyl-[acyl-carrier protein] <=> 3-Oxohexanoyl-[acp] + CO2 + Acyl-carrier protein (R04952, EC 2.3.1.179). Catalysed by 3-oxoacyl-[acyl-carrier-protein] synthase II: fabF.
(6) 3-Oxohexanoyl-[acp] <=> (3R)-3-Hydroxyhexanoyl-[acyl-carrier protein]. (3R)-3-Hydroxyhexanoyl-[acyl-carrier protein] + NADP+ <=> 3-Oxohexanoyl-[acp] + NADPH + H+ (R04953, EC 1.1.1.100). Catalysed by 3-oxoacyl-[acyl-carrier protein] reductase: fabG_2, fabG_3.
(7) (3R)-3-Hydroxyhexanoyl-[acyl-carrier protein] <=> trans-Hex-2-enoyl-[acp]. (3R)-3-Hydroxyhexanoyl-[acyl-carrier protein] <=> trans-Hex-2-enoyl-[acp] + H2O (R04954, EC 4.2.1.59). Catalysed by UDP-3-O-[3-hydroxymyristoyl] N-acetylglucosamine deacetylase / 3-hydroxyacyl-[acyl-carrier-protein] dehydratase: lpxC.
(8) trans-Hex-2-enoyl-[acp] <=> Hexanoyl-[acp]. Hexanoyl-[acp] + NAD+ <=> trans-Hex-2-enoyl-[acp] + NADH + H+ (R04955, EC 1.3.1.9). Catalysed by enoyl-[acyl-carrier protein] reductase / trans-2-enoyl-CoA reductase (NAD+): 4412673_02032.
(9) Hexanoyl-[acp] + Malonyl-[acyl-carrier protein] <=> 3-Oxooctanoyl-[acp]. Hexanoyl-[acp] + Malonyl-[acyl-carrier protein] <=> 3-Oxooctanoyl-[acp] + CO2 + Acyl-carrier protein (R04957, EC 2.3.1.179). Catalysed by 3-oxoacyl-[acyl-carrier-protein] synthase II: fabF.
(10) 3-Oxooctanoyl-[acp] <=> (3R)-3-Hydroxyoctanoyl-[acyl-carrier protein]. (3R)-3-Hydroxyoctanoyl-[acyl-carrier protein] + NADP+ <=> 3-Oxooctanoyl-[acp] + NADPH + H+ (R04536, EC 1.1.1.100). Catalysed by 3-oxoacyl-[acyl-carrier protein] reductase: fabG_2, fabG_3.
(11) (3R)-3-Hydroxyoctanoyl-[acyl-carrier protein] <=> trans-Oct-2-enoyl-[acp]. (3R)-3-Hydroxyoctanoyl-[acyl-carrier protein] <=> trans-Oct-2-enoyl-[acp] + H2O (R04537, EC 4.2.1.59). Catalysed by UDP-3-O-[3-hydroxymyristoyl] N-acetylglucosamine deacetylase / 3-hydroxyacyl-[acyl-carrier-protein] dehydratase: lpxC.
(12) trans-Oct-2-enoyl-[acp] <=> Octanoyl-[acp]. Octanoyl-[acp] + NAD+ <=> trans-Oct-2-enoyl-[acp] + NADH + H+ (R04958, EC 1.3.1.9). Catalysed by enoyl-[acyl-carrier protein] reductase / trans-2-enoyl-CoA reductase (NAD+): 4412673_02032.
(13) Octanoyl-[acp] + Malonyl-[acyl-carrier protein] <=> 3-Oxodecanoyl-[acp]. Octanoyl-[acp] + Malonyl-[acyl-carrier protein] <=> 3-Oxodecanoyl-[acp] + CO2 + Acyl-carrier protein (R04960, EC 2.3.1.179). Catalysed by 3-oxoacyl-[acyl-carrier-protein] synthase II: fabF.
(14) 3-Oxodecanoyl-[acp] <=> (3R)-3-Hydroxydecanoyl-[acyl-carrier protein]. (3R)-3-Hydroxydecanoyl-[acyl-carrier protein] + NADP+ <=> 3-Oxodecanoyl-[acp] + NADPH (R04534, EC 1.1.1.100). Catalysed by 3-oxoacyl-[acyl-carrier protein] reductase: fabG_2, fabG_3.
(15) (3R)-3-Hydroxydecanoyl-[acyl-carrier protein] <=> trans-Dec-2-enoyl-[acp]. (3R)-3-Hydroxydecanoyl-[acyl-carrier protein] <=> trans-Dec-2-enoyl-[acp] + H2O (R04535, EC 4.2.1.59). Catalysed by UDP-3-O-[3-hydroxymyristoyl] N-acetylglucosamine deacetylase / 3-hydroxyacyl-[acyl-carrier-protein] dehydratase: lpxC.
(16) trans-Dec-2-enoyl-[acp] <=> Decanoyl-[acp]. Decanoyl-[acp] + NAD+ <=> trans-Dec-2-enoyl-[acp] + NADH + H+ (R04961, EC 1.3.1.9). Catalysed by enoyl-[acyl-carrier protein] reductase / trans-2-enoyl-CoA reductase (NAD+): 4412673_02032.
(17) Decanoyl-[acp] + Malonyl-[acyl-carrier protein] <=> 3-Oxododecanoyl-[acp]. Decanoyl-[acp] + Malonyl-[acyl-carrier protein] <=> 3-Oxododecanoyl-[acp] + CO2 + Acyl-carrier protein (R04963, EC 2.3.1.179). Catalysed by 3-oxoacyl-[acyl-carrier-protein] synthase II: fabF.
(18) 3-Oxododecanoyl-[acp] <=> (3R)-3-Hydroxydodecanoyl-[acyl-carrier protein]. (3R)-3-Hydroxydodecanoyl-[acyl-carrier protein] + NADP+ <=> 3-Oxododecanoyl-[acp] + NADPH + H+ (R04964, EC 1.1.1.100). Catalysed by 3-oxoacyl-[acyl-carrier protein] reductase: fabG_2, fabG_3.
(19) (3R)-3-Hydroxydodecanoyl-[acyl-carrier protein] <=> trans-Dodec-2-enoyl-[acp]. (3R)-3-Hydroxydodecanoyl-[acyl-carrier protein] <=> trans-Dodec-2-enoyl-[acp] + H2O (R04965, EC 4.2.1.59). Catalysed by UDP-3-O-[3-hydroxymyristoyl] N-acetylglucosamine deacetylase / 3-hydroxyacyl-[acyl-carrier-protein] dehydratase: lpxC.
(20) trans-Dodec-2-enoyl-[acp] <=> Dodecanoyl-[acyl-carrier protein]. Dodecanoyl-[acyl-carrier protein] + NAD+ <=> trans-Dodec-2-enoyl-[acp] + NADH + H+ (R04724, EC 1.3.1.9). Catalysed by enoyl-[acyl-carrier protein] reductase / trans-2-enoyl-CoA reductase (NAD+): 4412673_02032.
(21) Dodecanoyl-[acyl-carrier protein] + Malonyl-[acyl-carrier protein] <=> 3-Oxotetradecanoyl-[acp]. Dodecanoyl-[acyl-carrier protein] + Malonyl-[acyl-carrier protein] <=> 3-Oxotetradecanoyl-[acp] + CO2 + Acyl-carrier protein (R04726, EC 2.3.1.179). Catalysed by 3-oxoacyl-[acyl-carrier-protein] synthase II: fabF.
(22) 3-Oxotetradecanoyl-[acp] <=> (3R)-3-Hydroxytetradecanoyl-[acyl-carrier protein]. (3R)-3-Hydroxytetradecanoyl-[acyl-carrier protein] + NADP+ <=> 3-Oxotetradecanoyl-[acp] + NADPH + H+ (R04566, EC 1.1.1.100). Catalysed by 3-oxoacyl-[acyl-carrier protein] reductase: fabG_2, fabG_3.
(23) (3R)-3-Hydroxytetradecanoyl-[acyl-carrier protein] <=> trans-Tetradec-2-enoyl-[acp]. (3R)-3-Hydroxytetradecanoyl-[acyl-carrier protein] <=> trans-Tetradec-2-enoyl-[acp] + H2O (R04568, EC 4.2.1.59). Catalysed by UDP-3-O-[3-hydroxymyristoyl] N-acetylglucosamine deacetylase / 3-hydroxyacyl-[acyl-carrier-protein] dehydratase: lpxC.
(24) trans-Tetradec-2-enoyl-[acp] <=> Tetradecanoyl-[acp]. Tetradecanoyl-[acp] + NAD+ <=> trans-Tetradec-2-enoyl-[acp] + NADH + H+ (R04966, EC 1.3.1.9). Catalysed by enoyl-[acyl-carrier protein] reductase / trans-2-enoyl-CoA reductase (NAD+): 4412673_02032.
(25) Tetradecanoyl-[acp] + Malonyl-[acyl-carrier protein] <=> 3-Oxohexadecanoyl-[acp]. Tetradecanoyl-[acp] + Malonyl-[acyl-carrier protein] <=> 3-Oxohexadecanoyl-[acp] + CO2 + Acyl-carrier protein (R04968, EC 2.3.1.179). Catalysed by 3-oxoacyl-[acyl-carrier-protein] synthase II: fabF.
(26) 3-Oxohexadecanoyl-[acp] <=> (3R)-3-Hydroxypalmitoyl-[acyl-carrier protein]. (3R)-3-Hydroxypalmitoyl-[acyl-carrier protein] + NADP+ <=> 3-Oxohexadecanoyl-[acp] + NADPH + H+ (R04543, EC 1.1.1.100). Catalysed by 3-oxoacyl-[acyl-carrier protein] reductase: fabG_2, fabG_3.
(27) (3R)-3-Hydroxypalmitoyl-[acyl-carrier protein] <=> trans-Hexadec-2-enoyl-[acp]. (3R)-3-Hydroxypalmitoyl-[acyl-carrier protein] <=> trans-Hexadec-2-enoyl-[acp] + H2O (R04544, EC 4.2.1.59). Catalysed by UDP-3-O-[3-hydroxymyristoyl] N-acetylglucosamine deacetylase / 3-hydroxyacyl-[acyl-carrier-protein] dehydratase: lpxC.
(28) trans-Hexadec-2-enoyl-[acp] <=> Hexadecanoyl-[acp]. Hexadecanoyl-[acp] + NAD+ <=> trans-Hexadec-2-enoyl-[acp] + NADH + H+ (R04969, EC 1.3.1.9). Catalysed by enoyl-[acyl-carrier protein] reductase / trans-2-enoyl-CoA reductase (NAD+): 4412673_02032.

Tetrahydrofolate biosynthesis, GTP => THF (module M00126, complete in this genome):
(1) GTP <=> Formamidopyrimidine nucleoside triphosphate. GTP + H2O <=> Formamidopyrimidine nucleoside triphosphate (R00428, EC 3.5.4.16). Catalysed by GTP cyclohydrolase IA: folE (4412673_04062).
(2) Formamidopyrimidine nucleoside triphosphate <=> 2,5-Diaminopyrimidine nucleoside triphosphate. Formamidopyrimidine nucleoside triphosphate + H2O <=> 2,5-Diaminopyrimidine nucleoside triphosphate + Formate (R05046, EC 3.5.4.16). Catalysed by GTP cyclohydrolase IA: folE.
(3) 2,5-Diaminopyrimidine nucleoside triphosphate <=> 2,5-Diamino-6-(5'-triphosphoryl-3',4'-trihydroxy-2'-oxopentyl)-amino-4-oxopyrimidine (R05048, EC 3.5.4.16). Catalysed by GTP cyclohydrolase IA: folE.
(4) 2,5-Diamino-6-(5'-triphosphoryl-3',4'-trihydroxy-2'-oxopentyl)-amino-4-oxopyrimidine <=> 7,8-Dihydroneopterin 3'-triphosphate. 7,8-Dihydroneopterin 3'-triphosphate + H2O <=> 2,5-Diamino-6-(5'-triphosphoryl-3',4'-trihydroxy-2'-oxopentyl)-amino-4-oxopyrimidine (R04639, EC 3.5.4.16). Catalysed by GTP cyclohydrolase IA: folE.
(5) 7,8-Dihydroneopterin 3'-triphosphate <=> Dihydroneopterin phosphate. Reaction R04638.
(6) Dihydroneopterin phosphate <=> 7,8-Dihydroneopterin. Reaction R04621.
* Alternative to steps 5-6: 7,8-Dihydroneopterin 3'-triphosphate <=> 7,8-Dihydroneopterin. 7,8-Dihydroneopterin 3'-triphosphate + 3 H2O <=> 7,8-Dihydroneopterin + 3 Orthophosphate (R04620, EC 3.1.3.1). Catalysed by alkaline phosphatase: phoA_1 (4412673_01824), phoA_2 (4412673_02853).
(7) 7,8-Dihydroneopterin <=> 6-(Hydroxymethyl)-7,8-dihydropterin. 7,8-Dihydroneopterin <=> Glycolaldehyde + 6-(Hydroxymethyl)-7,8-dihydropterin (R03504, EC 4.1.2.25). Catalysed by 7,8-dihydroneopterin aldolase/epimerase/oxygenase: folB (4412673_02952).
(8) 6-(Hydroxymethyl)-7,8-dihydropterin <=> 6-Hydroxymethyl-7,8-dihydropterin diphosphate. ATP + 6-(Hydroxymethyl)-7,8-dihydropterin <=> AMP + 6-Hydroxymethyl-7,8-dihydropterin diphosphate (R03503, EC 2.7.6.3). Catalysed by 2-amino-4-hydroxy-6-hydroxymethyldihydropteridine diphosphokinase: sulD (4412673_03043).
(9) From the product of step 7: 6-(Hydroxymethyl)-7,8-dihydropterin <=> Dihydropteroate. 6-(Hydroxymethyl)-7,8-dihydropterin + 4-Aminobenzoate <=> Dihydropteroate + H2O (R03066, EC 2.5.1.15). Catalysed by dihydropteroate synthase: folP (4412673_00516).
(10) From the product of step 8: 6-Hydroxymethyl-7,8-dihydropterin diphosphate <=> Dihydropteroate. 6-Hydroxymethyl-7,8-dihydropterin diphosphate + 4-Aminobenzoate <=> Diphosphate + Dihydropteroate (R03067, EC 2.5.1.15). Catalysed by dihydropteroate synthase: folP.
(11) Dihydropteroate <=> Dihydrofolate. ATP + Dihydropteroate + L-Glutamate <=> ADP + Orthophosphate + Dihydrofolate (R02237, EC 6.3.2.12, 6.3.2.17). Catalysed by dihydrofolate synthase / folylpolyglutamate synthase: fgs (4412673_03199).
(12) Dihydrofolate <=> Tetrahydrofolate. Tetrahydrofolate + NAD+ <=> Dihydrofolate + NADH + H+ (R00936, EC 1.5.1.3). Catalysed by dihydrofolate reductase: dfrA (4412673_01134). Alternatively: Tetrahydrofolate + NADP+ <=> Dihydrofolate + NADPH + H+ (R00939, EC 1.5.1.3). Catalysed by dihydrofolate reductase: dfrA.

Valine/isoleucine biosynthesis, pyruvate => valine / 2-oxobutanoate => isoleucine (module M00019, complete in this genome):
(1) Pyruvate <=> (S)-2-Acetolactate. (S)-2-Acetolactate + CO2 <=> 2 Pyruvate (R00226, EC 2.2.1.6). Catalysed by acetolactate synthase I/II/III large subunit: ilvB (4412673_03267); acetolactate synthase I/III small subunit: ilvH (4412673_03268).
(2) (S)-2-Acetolactate <=> 3-Hydroxy-3-methyl-2-oxobutanoic acid (R05071, EC 1.1.1.86). Catalysed by ketol-acid reductoisomerase: ilvC (4412673_03271).
(3) 3-Hydroxy-3-methyl-2-oxobutanoic acid => (R)-2,3-Dihydroxy-3-methylbutanoate. (R)-2,3-Dihydroxy-3-methylbutanoate + NADP+ <=> 3-Hydroxy-3-methyl-2-oxobutanoic acid + NADPH + H+ (R04440, EC 1.1.1.86). Catalysed by ketol-acid reductoisomerase: ilvC.
* Alternative to steps 2-3: (S)-2-Acetolactate => (R)-2,3-Dihydroxy-3-methylbutanoate. (R)-2,3-Dihydroxy-3-methylbutanoate + NADP+ <=> (S)-2-Acetolactate + NADPH + H+ (R04439, EC 1.1.1.86). Catalysed by ketol-acid reductoisomerase: ilvC.
(4) (R)-2,3-Dihydroxy-3-methylbutanoate <=> 3-Methyl-2-oxobutanoic acid. (R)-2,3-Dihydroxy-3-methylbutanoate <=> 3-Methyl-2-oxobutanoic acid + H2O (R04441, EC 4.2.1.9). Catalysed by dihydroxy-acid dehydratase: ilvD_2 (4412673_03266).
(5) 3-Methyl-2-oxobutanoic acid <=> L-Valine. L-Valine + 2-Oxoglutarate <=> 3-Methyl-2-oxobutanoic acid + L-Glutamate (R01214, EC 2.6.1.42). Catalysed by branched-chain amino acid aminotransferase: ilvE_1 (4412673_00583), pabC (4412673_02377), ilvE_2 (4412673_03265).
(6) New starting compound: 2-Oxobutanoate <=> (S)-2-Aceto-2-hydroxybutanoate. Pyruvate + 2-Oxobutanoate <=> (S)-2-Aceto-2-hydroxybutanoate + CO2 (R08648, EC 2.2.1.6). Catalysed by acetolactate synthase I/II/III large subunit: ilvB; acetolactate synthase I/III small subunit: ilvH.
(7) (S)-2-Aceto-2-hydroxybutanoate <=> (R)-3-Hydroxy-3-methyl-2-oxopentanoate (R05069, EC 1.1.1.86). Catalysed by ketol-acid reductoisomerase: ilvC.
(8) (R)-3-Hydroxy-3-methyl-2-oxopentanoate => (R)-2,3-Dihydroxy-3-methylpentanoate. (R)-2,3-Dihydroxy-3-methylpentanoate + NADP+ <=> (R)-3-Hydroxy-3-methyl-2-oxopentanoate + NADPH + H+ (R05068, EC 1.1.1.86). Catalysed by ketol-acid reductoisomerase: ilvC.
(9) (R)-2,3-Dihydroxy-3-methylpentanoate <=> (S)-3-Methyl-2-oxopentanoic acid. (R)-2,3-Dihydroxy-3-methylpentanoate <=> (S)-3-Methyl-2-oxopentanoic acid + H2O (R05070, EC 4.2.1.9). Catalysed by dihydroxy-acid dehydratase: ilvD_2.
(10) (S)-3-Methyl-2-oxopentanoic acid <=> L-Isoleucine. L-Isoleucine + 2-Oxoglutarate <=> (S)-3-Methyl-2-oxopentanoic acid + L-Glutamate (R02199, EC 2.6.1.42). Catalysed by branched-chain amino acid aminotransferase: ilvE_1, pabC, ilvE_2.

De novo purine biosynthesis, PRPP + glutamine => IMP (module M00048, complete in this genome):
(1) 5-Phospho-alpha-D-ribose 1-diphosphate + L-Glutamine <=> 5-Phosphoribosylamine. 5-Phosphoribosylamine + Diphosphate + L-Glutamate <=> L-Glutamine + 5-Phospho-alpha-D-ribose 1-diphosphate + H2O (R01072, EC 2.4.2.14). Catalysed by amidophosphoribosyltransferase: purF (4412673_02840).
(2) 5-Phosphoribosylamine <=> 5'-Phosphoribosylglycinamide. ATP + 5-Phosphoribosylamine + Glycine <=> ADP + Orthophosphate + 5'-Phosphoribosylglycinamide (R04144, EC 6.3.4.13). Catalysed by phosphoribosylamine---glycine ligase: purD (4412673_00056).
(3) 5'-Phosphoribosylglycinamide <=> 5'-Phosphoribosyl-N-formylglycinamide. 10-Formyltetrahydrofolate + 5'-Phosphoribosylglycinamide <=> Tetrahydrofolate + 5'-Phosphoribosyl-N-formylglycinamide (R04325, EC 2.1.2.2). Catalysed by phosphoribosylglycinamide formyltransferase 1: purN (4412673_01046).
(4) 5'-Phosphoribosyl-N-formylglycinamide <=> 2-(Formamido)-N1-(5'-phosphoribosyl)acetamidine. ATP + 5'-Phosphoribosyl-N-formylglycinamide + L-Glutamine + H2O <=> ADP + Orthophosphate + 2-(Formamido)-N1-(5'-phosphoribosyl)acetamidine + L-Glutamate (R04463, EC 6.3.5.3). Catalysed by phosphoribosylformylglycinamidine synthase: purL (4412673_02894).
(5) 2-(Formamido)-N1-(5'-phosphoribosyl)acetamidine <=> Aminoimidazole ribotide. ATP + 2-(Formamido)-N1-(5'-phosphoribosyl)acetamidine <=> ADP + Orthophosphate + Aminoimidazole ribotide (R04208, EC 6.3.3.1). Catalysed by phosphoribosylformylglycinamidine cyclo-ligase: purM (4412673_01042).
(6) Aminoimidazole ribotide <=> 5-Carboxyamino-1-(5-phospho-D-ribosyl)imidazole. ATP + Aminoimidazole ribotide + HCO3- <=> ADP + Orthophosphate + 5-Carboxyamino-1-(5-phospho-D-ribosyl)imidazole (R07404, EC 6.3.4.18). Catalysed by 5-(carboxyamino)imidazole ribonucleotide synthase: purK (4412673_00688).
(7) 5-Carboxyamino-1-(5-phospho-D-ribosyl)imidazole <=> 1-(5-Phospho-D-ribosyl)-5-amino-4-imidazolecarboxylate (R07405, EC 5.4.99.18). Catalysed by 5-(carboxyamino)imidazole ribonucleotide mutase: purE (4412673_00689).
(8) 1-(5-Phospho-D-ribosyl)-5-amino-4-imidazolecarboxylate <=> 1-(5'-Phosphoribosyl)-5-amino-4-(N-succinocarboxamide)-imidazole. ATP + 1-(5-Phospho-D-ribosyl)-5-amino-4-imidazolecarboxylate + L-Aspartate <=> ADP + Orthophosphate + 1-(5'-Phosphoribosyl)-5-amino-4-(N-succinocarboxamide)-imidazole (R04591, EC 6.3.2.6). Catalysed by phosphoribosylaminoimidazole-succinocarboxamide synthase: purC_1 (4412673_00464), purC_2 (4412673_00700).
(9) 1-(5'-Phosphoribosyl)-5-amino-4-(N-succinocarboxamide)-imidazole <=> 1-(5'-Phosphoribosyl)-5-amino-4-imidazolecarboxamide. 1-(5'-Phosphoribosyl)-5-amino-4-(N-succinocarboxamide)-imidazole <=> Fumarate + 1-(5'-Phosphoribosyl)-5-amino-4-imidazolecarboxamide (R04559, EC 4.3.2.2). Catalysed by adenylosuccinate lyase: purB (4412673_00902).
(10) 1-(5'-Phosphoribosyl)-5-amino-4-imidazolecarboxamide <=> 1-(5'-Phosphoribosyl)-5-formamido-4-imidazolecarboxamide. 10-Formyltetrahydrofolate + 1-(5'-Phosphoribosyl)-5-amino-4-imidazolecarboxamide <=> Tetrahydrofolate + 1-(5'-Phosphoribosyl)-5-formamido-4-imidazolecarboxamide (R04560, EC 2.1.2.3). Catalysed by phosphoribosylaminoimidazolecarboxamide formyltransferase / IMP cyclohydrolase: purH (4412673_01044).
(11) 1-(5'-Phosphoribosyl)-5-formamido-4-imidazolecarboxamide <=> IMP. IMP + H2O <=> 1-(5'-Phosphoribosyl)-5-formamido-4-imidazolecarboxamide (R01127, EC 3.5.4.10). Catalysed by phosphoribosylaminoimidazolecarboxamide formyltransferase / IMP cyclohydrolase: purH.

Histidine biosynthesis, PRPP => histidine (module M00026, complete in this genome):
(1) 5-Phospho-alpha-D-ribose 1-diphosphate <=> 1-(5-Phospho-D-ribosyl)-ATP. 1-(5-Phospho-D-ribosyl)-ATP + Diphosphate <=> ATP + 5-Phospho-alpha-D-ribose 1-diphosphate (R01071, EC 2.4.2.17). Catalysed by ATP phosphoribosyltransferase: hisG (4412673_01768).
(2) 1-(5-Phospho-D-ribosyl)-ATP <=> Phosphoribosyl-AMP. 1-(5-Phospho-D-ribosyl)-ATP + H2O <=> Phosphoribosyl-AMP + Diphosphate (R04035, EC 3.6.1.31). Catalysed by phosphoribosyl-AMP cyclohydrolase / phosphoribosyl-ATP pyrophosphohydrolase: hisE (4412673_00472).
(3) Phosphoribosyl-AMP <=> 5-(5-Phospho-D-ribosylaminoformimino)-1-(5-phosphoribosyl)-imidazole-4-carboxamide. Phosphoribosyl-AMP + H2O <=> 5-(5-Phospho-D-ribosylaminoformimino)-1-(5-phosphoribosyl)-imidazole-4-carboxamide (R04037, EC 3.5.4.19). Catalysed by phosphoribosyl-AMP cyclohydrolase / phosphoribosyl-ATP pyrophosphohydrolase: hisE.
(4) 5-(5-Phospho-D-ribosylaminoformimino)-1-(5-phosphoribosyl)-imidazole-4-carboxamide <=> N-(5'-Phospho-D-1'-ribulosylformimino)-5-amino-1-(5''-phospho-D-ribosyl)-4-imidazolecarboxamide (R04640, EC 5.3.1.16). Catalysed by phosphoribosylformimino-5-aminoimidazole carboxamide ribotide isomerase: hisA (4412673_00470).
(5) N-(5'-Phospho-D-1'-ribulosylformimino)-5-amino-1-(5''-phospho-D-ribosyl)-4-imidazolecarboxamide <=> D-erythro-1-(Imidazol-4-yl)glycerol 3-phosphate. N-(5'-Phospho-D-1'-ribulosylformimino)-5-amino-1-(5''-phospho-D-ribosyl)-4-imidazolecarboxamide + L-Glutamine <=> D-erythro-1-(Imidazol-4-yl)glycerol 3-phosphate + 1-(5'-Phosphoribosyl)-5-amino-4-imidazolecarboxamide + L-Glutamate (R04558, EC 4.3.2.10). Catalysed by imidazole glycerol-phosphate synthase subunit HisF: hisF (4412673_00471); imidazole glycerol-phosphate synthase subunit HisH: hisH1 (4412673_00469).
(6) D-erythro-1-(Imidazol-4-yl)glycerol 3-phosphate <=> 3-(Imidazol-4-yl)-2-oxopropyl phosphate. D-erythro-1-(Imidazol-4-yl)glycerol 3-phosphate <=> 3-(Imidazol-4-yl)-2-oxopropyl phosphate + H2O (R03457, EC 4.2.1.19). Catalysed by imidazoleglycerol-phosphate dehydratase / histidinol-phosphatase: hisB (4412673_00468).
(7) 3-(Imidazol-4-yl)-2-oxopropyl phosphate <=> L-Histidinol phosphate. L-Histidinol phosphate + 2-Oxoglutarate <=> 3-(Imidazol-4-yl)-2-oxopropyl phosphate + L-Glutamate (R03243, EC 2.6.1.9). Catalysed by histidinol-phosphate aminotransferase: hisC (4412673_00467).
(8) L-Histidinol phosphate <=> L-Histidinol. L-Histidinol phosphate + H2O <=> L-Histidinol + Orthophosphate (R03013, EC 3.1.3.15). Catalysed by imidazoleglycerol-phosphate dehydratase / histidinol-phosphatase: hisB.
(9) L-Histidinol <=> L-Histidinal. L-Histidinol + NAD+ <=> L-Histidinal + NADH + H+ (R03012, EC 1.1.1.23). Catalysed by histidinol dehydrogenase: hisD (4412673_01767).
(10) L-Histidinal <=> L-Histidine. L-Histidinal + H2O + NAD+ <=> L-Histidine + NADH + H+ (R01163, EC 1.1.1.23). Catalysed by histidinol dehydrogenase: hisD.

Heme biosynthesis, plants and bacteria, glutamate => heme (module M00121, complete in this genome):
(1) L-Glutamate <=> L-Glutamyl-tRNA(Glu). tRNA(Glu) + L-Glutamate + ATP <=> L-Glutamyl-tRNA(Glu) + Diphosphate + AMP (R05578, EC 6.1.1.17). Catalysed by glutamyl-tRNA synthetase: gltX (4412673_00406).
(2) L-Glutamyl-tRNA(Glu) <=> (S)-4-Amino-5-oxopentanoate. L-Glutamyl-tRNA(Glu) + NADPH + H+ <=> (S)-4-Amino-5-oxopentanoate + tRNA(Glu) + NADP+ (R04109, EC 1.2.1.70). Catalysed by glutamyl-tRNA reductase: hemA (4412673_00614).
(3) (S)-4-Amino-5-oxopentanoate <=> 5-Aminolevulinate. 5-Aminolevulinate <=> (S)-4-Amino-5-oxopentanoate (R02272, EC 5.4.3.8). Catalysed by glutamate-1-semialdehyde 2,1-aminomutase: hemL (4412673_03310).
(4) 5-Aminolevulinate <=> Porphobilinogen. 2 5-Aminolevulinate <=> Porphobilinogen + 2 H2O (R00036, EC 4.2.1.24). Catalysed by porphobilinogen synthase: hemB (4412673_00612).
(5) Porphobilinogen <=> Hydroxymethylbilane. 4 Porphobilinogen + H2O <=> Hydroxymethylbilane + 4 Ammonia (R00084, EC 2.5.1.61). Catalysed by hydroxymethylbilane synthase: hemC (4412673_00613).
(6) Hydroxymethylbilane <=> Uroporphyrinogen III. Hydroxymethylbilane <=> Uroporphyrinogen III + H2O (R03165, EC 4.2.1.75). Catalysed by uroporphyrinogen-III synthase: 4412673_03500.
(7) Uroporphyrinogen III <=> Coproporphyrinogen III. Uroporphyrinogen III <=> Coproporphyrinogen III + 4 CO2 (R03197, EC 4.1.1.37). Catalysed by uroporphyrinogen decarboxylase: hemE (4412673_00856).
(8) Coproporphyrinogen III <=> Protoporphyrinogen IX. Coproporphyrinogen III + Oxygen <=> Protoporphyrinogen IX + 2 CO2 + 2 H2O (R03220, EC 1.3.3.3). Catalysed by coproporphyrinogen III oxidase: hemF (4412673_02569). Alternatively: Coproporphyrinogen III + 2 S-Adenosyl-L-methionine <=> Protoporphyrinogen IX + 2 CO2 + 2 L-Methionine + 2 5'-Deoxyadenosine (R06895, EC 1.3.98.3). Catalysed by oxygen-independent coproporphyrinogen III oxidase: hemN_1 (4412673_01104).
(9) Protoporphyrinogen IX <=> Protoporphyrin. Reaction R03222 or R09489 or R12605.
(10) Protoporphyrin <=> Heme. Protoporphyrin + Fe2+ <=> Heme + 2 H+ (R00310, EC 4.98.1.1). Catalysed by protoporphyrin/coproporphyrin ferrochelatase: hemH (4412673_03734).

C5 isoprenoid biosynthesis, non-mevalonate pathway (module M00096, complete in this genome):
(1) D-Glyceraldehyde 3-phosphate + Pyruvate <=> 1-Deoxy-D-xylulose 5-phosphate. Pyruvate + D-Glyceraldehyde 3-phosphate <=> 1-Deoxy-D-xylulose 5-phosphate + CO2 (R05636, EC 2.2.1.7). Catalysed by 1-deoxy-D-xylulose-5-phosphate synthase: dxs_2 (4412673_04093).
(2) 1-Deoxy-D-xylulose 5-phosphate <=> 2-C-Methyl-D-erythritol 4-phosphate. 2-C-Methyl-D-erythritol 4-phosphate + NADP+ <=> 1-Deoxy-D-xylulose 5-phosphate + NADPH + H+ (R05688, EC 1.1.1.267). Catalysed by 1-deoxy-D-xylulose-5-phosphate reductoisomerase: dxr (4412673_01057).
(3) 2-C-Methyl-D-erythritol 4-phosphate <=> 4-(Cytidine 5'-diphospho)-2-C-methyl-D-erythritol. 2-C-Methyl-D-erythritol 4-phosphate + CTP <=> 4-(Cytidine 5'-diphospho)-2-C-methyl-D-erythritol + Diphosphate (R05633, EC 2.7.7.60). Catalysed by 2-C-methyl-D-erythritol 4-phosphate cytidylyltransferase: ispD (4412673_01519).
(4) 4-(Cytidine 5'-diphospho)-2-C-methyl-D-erythritol <=> 2-Phospho-4-(cytidine 5'-diphospho)-2-C-methyl-D-erythritol. 4-(Cytidine 5'-diphospho)-2-C-methyl-D-erythritol + ATP <=> 2-Phospho-4-(cytidine 5'-diphospho)-2-C-methyl-D-erythritol + ADP (R05634, EC 2.7.1.148). Catalysed by 4-diphosphocytidyl-2-C-methyl-D-erythritol kinase: ispE (4412673_02120).
(5) 2-Phospho-4-(cytidine 5'-diphospho)-2-C-methyl-D-erythritol <=> 2-C-Methyl-D-erythritol 2,4-cyclodiphosphate. 2-Phospho-4-(cytidine 5'-diphospho)-2-C-methyl-D-erythritol <=> 2-C-Methyl-D-erythritol 2,4-cyclodiphosphate + CMP (R05637, EC 4.6.1.12). Catalysed by 2-C-methyl-D-erythritol 2,4-cyclodiphosphate synthase: ispF (4412673_00791).
(6) 2-C-Methyl-D-erythritol 2,4-cyclodiphosphate <=> 1-Hydroxy-2-methyl-2-butenyl 4-diphosphate. 2-C-Methyl-D-erythritol 2,4-cyclodiphosphate + 2 Reduced ferredoxin <=> 1-Hydroxy-2-methyl-2-butenyl 4-diphosphate + H2O + 2 Oxidized ferredoxin (R08689, EC 1.17.7.1). Catalysed by (E)-4-hydroxy-3-methylbut-2-enyl-diphosphate synthase: ispG (4412673_00827). Alternatively: 1-Hydroxy-2-methyl-2-butenyl 4-diphosphate + H2O + Oxidized flavodoxin <=> 2-C-Methyl-D-erythritol 2,4-cyclodiphosphate + Reduced flavodoxin (R10859, EC 1.17.7.3). Catalysed by (E)-4-hydroxy-3-methylbut-2-enyl-diphosphate synthase: ispG.
(7) 1-Hydroxy-2-methyl-2-butenyl 4-diphosphate <=> Isopentenyl diphosphate. 1-Hydroxy-2-methyl-2-butenyl 4-diphosphate + 2 Reduced ferredoxin + 2 H+ <=> Isopentenyl diphosphate + 2 Oxidized ferredoxin + H2O (R05884, EC 1.17.7.4). Catalysed by 4-hydroxy-3-methylbut-2-en-1-yl diphosphate reductase: ispH (4412673_03735).
(8) Isopentenyl diphosphate <=> Dimethylallyl diphosphate (R01123, EC 5.3.3.2). Catalysed by isopentenyl-diphosphate Delta-isomerase: idi_1 (4412673_02770), idi_2 (4412673_03988).

Lysine biosynthesis, DAP aminotransferase pathway, aspartate => lysine (module M00527, complete in this genome):
(1) L-Aspartate <=> 4-Phospho-L-aspartate. ATP + L-Aspartate <=> ADP + 4-Phospho-L-aspartate (R00480, EC 2.7.2.4). Catalysed by aspartate kinase: lysC_1 (4412673_02222), lysC_2 (4412673_02805); bifunctional aspartokinase / homoserine dehydrogenase 1: thrA (4412673_00889).
(2) 4-Phospho-L-aspartate <=> L-Aspartate 4-semialdehyde. L-Aspartate 4-semialdehyde + Orthophosphate + NADP+ <=> 4-Phospho-L-aspartate + NADPH + H+ (R02291, EC 1.2.1.11). Catalysed by aspartate-semialdehyde dehydrogenase: asd (4412673_00346).
(3) L-Aspartate 4-semialdehyde <=> (2S,4S)-4-Hydroxy-2,3,4,5-tetrahydrodipicolinate. L-Aspartate 4-semialdehyde + Pyruvate <=> (2S,4S)-4-Hydroxy-2,3,4,5-tetrahydrodipicolinate + H2O (R10147, EC 4.3.3.7). Catalysed by 4-hydroxy-tetrahydrodipicolinate synthase: dapA_1 (4412673_01295), yagE (4412673_01600), dapA_3 (4412673_01698).
(4) (2S,4S)-4-Hydroxy-2,3,4,5-tetrahydrodipicolinate <=> 2,3,4,5-Tetrahydrodipicolinate. 2,3,4,5-Tetrahydrodipicolinate + NAD+ + H2O <=> (2S,4S)-4-Hydroxy-2,3,4,5-tetrahydrodipicolinate + NADH + H+ (R04198, EC 1.17.1.8). Catalysed by 4-hydroxy-tetrahydrodipicolinate reductase: dapB (4412673_00395). Alternatively: 2,3,4,5-Tetrahydrodipicolinate + NADP+ + H2O <=> (2S,4S)-4-Hydroxy-2,3,4,5-tetrahydrodipicolinate + NADPH + H+ (R04199, EC 1.17.1.8). Catalysed by 4-hydroxy-tetrahydrodipicolinate reductase: dapB.
(5) 2,3,4,5-Tetrahydrodipicolinate <=> LL-2,6-Diaminoheptanedioate. LL-2,6-Diaminoheptanedioate + 2-Oxoglutarate <=> 2,3,4,5-Tetrahydrodipicolinate + L-Glutamate + H2O (R07613, EC 2.6.1.83). Catalysed by LL-diaminopimelate aminotransferase: dapL (4412673_01830).
(6) LL-2,6-Diaminoheptanedioate <=> meso-2,6-Diaminoheptanedioate (R02735, EC 5.1.1.7). Catalysed by diaminopimelate epimerase: dapF (4412673_00411).
(7) meso-2,6-Diaminoheptanedioate <=> L-Lysine. meso-2,6-Diaminoheptanedioate <=> L-Lysine + CO2 (R00451, EC 4.1.1.20). Catalysed by diaminopimelate decarboxylase: lysA (4412673_02221).

Deoxyribonucleotide biosynthesis, ADP/GDP/CDP/UDP => dATP/dGTP/dCTP/dUTP (module M00053, complete in this genome):
(1) ADP <=> dADP. dADP + Thioredoxin disulfide + H2O <=> Thioredoxin + ADP (R02017, EC 1.17.4.1). Catalysed by ribonucleoside-diphosphate reductase alpha chain: nrdE2 (4412673_03282); ribonucleoside-diphosphate reductase beta chain: nrdF2 (4412673_03283).
(2) dADP <=> dATP. ATP + dADP <=> ADP + dATP (R01137, EC 2.7.4.6). Catalysed by nucleoside-diphosphate kinase: ndk (4412673_03745).
(3) New starting compound: GDP <=> dGDP. dGDP + Thioredoxin disulfide + H2O <=> GDP + Thioredoxin (R02019, EC 1.17.4.1). Catalysed by ribonucleoside-diphosphate reductase alpha chain: nrdE2; ribonucleoside-diphosphate reductase beta chain: nrdF2.
(4) dGDP <=> dGTP. ATP + dGDP <=> ADP + dGTP (R01857, EC 2.7.4.6). Catalysed by nucleoside-diphosphate kinase: ndk.
(5) New starting compound: CDP <=> dCDP. dCDP + Thioredoxin disulfide + H2O <=> Thioredoxin + CDP (R02024, EC 1.17.4.1). Catalysed by ribonucleoside-diphosphate reductase alpha chain: nrdE2; ribonucleoside-diphosphate reductase beta chain: nrdF2.
(6) dCDP <=> dCTP. ATP + dCDP <=> ADP + dCTP (R02326, EC 2.7.4.6). Catalysed by nucleoside-diphosphate kinase: ndk.
(7) New starting compound: UDP <=> dUDP. dUDP + Thioredoxin disulfide + H2O <=> Thioredoxin + UDP (R02018, EC 1.17.4.1). Catalysed by ribonucleoside-diphosphate reductase alpha chain: nrdE2; ribonucleoside-diphosphate reductase beta chain: nrdF2.
(8) dUDP <=> dUTP. ATP + dUDP <=> ADP + dUTP (R02331, EC 2.7.4.6). Catalysed by nucleoside-diphosphate kinase: ndk.

Gluconeogenesis, oxaloacetate => fructose-6P (module M00003, complete in this genome):
(1) Oxaloacetate <=> Phosphoenolpyruvate. ATP + Oxaloacetate <=> ADP + Phosphoenolpyruvate + CO2 (R00341, EC 4.1.1.49). Catalysed by phosphoenolpyruvate carboxykinase (ATP): pckA (4412673_01856).
(2) Phosphoenolpyruvate <=> 2-Phospho-D-glycerate. 2-Phospho-D-glycerate <=> Phosphoenolpyruvate + H2O (R00658, EC 4.2.1.11). Catalysed by enolase 1/2/3: eno (4412673_01060).
